Methionine Metabolism in an organism or community that the file does not name
Subsystem of NT5020 (franciscozorrilla/melanie_screen_GEMs), a genome-scale metabolic model of an organism or community that the file does not name. It holds 17 reactions and 11 genes.
The model file names no subsystems; reactions are grouped by the subsystem or pathway that their identifiers have in BiGG, VMH, KEGG or MetaCyc, so a group may be only a fragment of its pathway.

1. Homoserine O trans acetylase, EC 2.3.1.31
   Acetyl-CoA + L-Homoserine <=> CoA + O Acetyl L homoserine  (cytosol)
   Genes: NC_014371_1_182

2. O acetylhomoserine  thiol  lyase, EC 2.5.1.49
   Hydrogen sulfide + O Acetyl L homoserine => Acetate + H+ + L-Homocysteine  (cytosol)
   Genes: NC_014370_1_1002 or NC_014370_1_1359

3. Methionine synthase, EC 2.1.1.13
   5-Methyltetrahydrofolate + L-Homocysteine => H+ + L-Methionine + 5,6,7,8-Tetrahydrofolate  (cytosol)
   Genes: NC_014371_1_383

4. Methionine adenosyltransferase, EC 2.5.1.6
   ATP + H2O + L-Methionine => S-Adenosyl-L-methionine + Phosphate + Diphosphate  (cytosol)
   Genes: NC_014370_1_1340

5. Cytosine 5 methyltransferase, EC 2.1.1.37
   S-Adenosyl-L-methionine + Cytosine <=> S-Adenosyl-L-homocysteine + H+ + 5-Methylcytosine  (cytosol)

6. S-adenosylhomocysteine nucleosidase, EC 3.2.2.9
   S-Adenosyl-L-homocysteine + H2O => Adenine + S-Ribosyl-L-homocysteine  (cytosol)
   Genes: NC_014371_1_966

7. S-ribosylhomocysteine cleavage enzyme, EC 4.4.1.21
   S-Ribosyl-L-homocysteine => 4,5-dihydroxy-2,3-pentanedione + L-Homocysteine  (cytosol)
   Genes: NC_014371_1_967

8. 4,5-dihydroxy-2,3-pentanedione cyclization (spontaneous)
   4,5-dihydroxy-2,3-pentanedione => (2R,4S)-2-methyl-2,4-dihydroxydihydrofuran-3-one  (cytosol)
   Genes: none (spontaneous)

9. (2R,4S)-2-methyl-2,3,3,4-tetrahydroxytetrahydrofuran synthesis (spontaneous)
   H2O + (2R,4S)-2-methyl-2,4-dihydroxydihydrofuran-3-one => (2R,4S)-2-methyl-2,3,3,4-tetrahydroxytetrahydrofuran  (cytosol)
   Genes: none (spontaneous)

10. METS, EC 2.1.1.13
   5-Methyltetrahydrofolate + L-Homocysteine => L-Methionine + 5,6,7,8-Tetrahydrofolate  (cytosol)
   Genes: NC_014371_1_383

11. Methionine oxidation (spontaneous)
   Hydrogen peroxide + L-Methionine => H2O + L-Methionine Sulfoxide  (cytosol)
   Genes: none (spontaneous)

12. L-methionine-S-oxide reductase, EC 1.8.4.14
   L-Methionine Sulfoxide + Reduced thioredoxin => H2O + L-Methionine + Oxidized thioredoxin  (cytosol)
   Genes: NC_014370_1_455 or NC_014370_1_809 or NC_014371_1_220

13. Methionine oxidation 2 (spontaneous)
   Hydrogen peroxide + L-Methionine => H2O + L-methionine-R-sulfoxide  (cytosol)
   Genes: none (spontaneous)

14. L-methionine-R-sulfoxide reductase, EC 1.8.4.14
   L-methionine-R-sulfoxide + Reduced thioredoxin => H2O + L-Methionine + Oxidized thioredoxin  (cytosol)
   Genes: NC_014370_1_455 or NC_014370_1_809 or NC_014371_1_220

15. Homoserine O-succinyltransferase, EC 2.3.1.46
   L-Homoserine + Succinyl-CoA => CoA + O-Succinyl-L-homoserine  (cytosol)
   Genes: NC_014371_1_182

16. O-succinylhomoserine lyase (L-cysteine), EC 2.5.1.48
   L-Cysteine + O-Succinyl-L-homoserine => L-Cystathionine + H+ + Succinate  (cytosol)

17. Cystathionine b-lyase, EC 4.4.1.8
   L-Cystathionine + H2O => L-Homocysteine + Ammonium + Pyruvate  (cytosol)
   Genes: NC_014370_1_1001

Genes: NC_014371_1_966, NC_014370_1_1002, NC_014370_1_1359, NC_014370_1_1001, NC_014371_1_182, NC_014370_1_1340, NC_014371_1_383, NC_014370_1_455, NC_014370_1_809, NC_014371_1_220, NC_014371_1_967